mutant_model (krotlkpt/lehre_ralf): Reactions with no subsystem
Organism: Escherichia coli str. K-12 substr. MG1655
1 reaction.

reaction | equation | compartment | EC | gene rule | PMID
PRO4HDC: L-proline trans-4-hydroxylase | 2-Oxoglutarate + O2 + L-Proline => Trans 4 Hydroxy L proline + CO2 + Succinate | cytosol | - | - | -